One subsystem of Path2Models BMID000000141723, a genome-scale metabolic model of Neisseria gonorrhoeae (strain NCCP11945): 5 reactions and 9 genes.
The model assigns no subsystems; reactions are grouped by the KEGG pathway of their KEGG reaction, so a group may be only a fragment of its pathway. Arrows are two-way because the pipeline did not curate directions.

- H(+) + 3-phospho-D-glycerate + ADP <=> D-glycerate + ATP in the intracellular. ATP:(R)-glycerate 3-phosphotransferase (EC 2.7.1.31), encoded by NGK_1389 or MetaCyc_GJ73_1413_MONOMER.
- a 1,2-diacylglycerol-3-phosphate + CoA <=> 1-acyl-sn-glycerol 3-phosphate + acyl-CoA in the intracellular. acyl-CoA:1-acyl-sn-glycerol-3-phosphate 2-O-acyltransferase (EC 2.3.1.51), encoded by NGK_1305 or NGK_2530 or MetaCyc_GJ73_1329_MONOMER.
- CoA + 1-acyl-sn-glycerol 3-phosphate <=> acyl-CoA + sn-glycerol 3-phosphate(2-) in the intracellular. acyl-CoA:sn-glycerol-3-phosphate 1-O-acyltransferase (EC 2.3.1.15), encoded by NGK_0948 or NGK_2652 or MetaCyc_GJ73_2725_MONOMER.
- H(+) + a 1,2-diacylglycerol-3-phosphate + ADP <=> ATP + 1,2-diacyl-sn-glycerol in the intracellular. ATP:1,2-diacylglycerol 3-phosphotransferase (EC 2.7.1.107), encoded by NGK_0296.
- 1,2-diacyl-sn-glycerol + phosphate <=> a 1,2-diacylglycerol-3-phosphate + H2O in the intracellular. 1,2-diacyl-sn-glycerol 3-phosphate phosphohydrolase (EC 3.1.3.4, 3.1.3.81), encoded by NGK_0296.

Genes: NGK_1389, MetaCyc_GJ73_1413_MONOMER, NGK_1305, NGK_2530, MetaCyc_GJ73_1329_MONOMER, NGK_0948, NGK_2652, MetaCyc_GJ73_2725_MONOMER, NGK_0296

Subsystem: Glycerolipid metabolism